Borrelia burgdorferi B31 (ModelSEED/ProjectNotebooks): Reactions with no subsystem
Organism: Borreliella burgdorferi B31
104 reactions and 121 genes.

1. glycerol-3-phosphate dehydrogenase (menaquinone-8) (rxn08557), EC 1.1.99.5
   Glycerol-3-phosphate + Menaquinone 8 -> Glycerone-phosphate + Menaquinol 8  (cytosol)
   Genes: peg_627

2. DNA synthesis (rxn05294)
   0.884 dATP + 0.6684 dCTP + 0.6692 dGTP + 0.8807 TTP <-> 3.1023 PPi + DNA  (cytosol)
   Genes: peg_398 and peg_420 and peg_498 and peg_1212 and peg_822 and peg_845 and peg_1094 and peg_820 and peg_963 and peg_821 and peg_819 and peg_419 and peg_936 and peg_728

3. Biomass (bio00080)
   6.76407e-05 Bactoprenyl diphosphate + 7.59474e-06 S-Adenosyl-L-methionine + 1.23183e-05 Pyridoxal phosphate + 0.000126263 Mg + 3.367e-05 Putrescine + 40 H2O + 3.87012e-06 FAD + 7.57576e-05 Ca2+ + 6.87144e-06 GDP + 9.41088e-06 CMP + 5.13611e-05 Co2+ + 0.025 DNA + 7.77001e-05 K+ + 5.41126e-05 fe3 + 4.08948e-06 NADP + 4.662e-05 Zn2+ + 8.05932e-06 Riboflavin + 4.81e-05 Cu2+ + 3.96637e-06 CoA + 1.72176e-05 PPi + 4.5775e-06 NAD + 8.48824e-06 ACP + 8.7581e-06 AMP + 8.371e-06 GMP + 5.50964e-05 Mn2+ + 0.5 Protein + 6.31313e-06 CTP + 3.15338e-05 Peptidoglycan polymer (n subunits) + 3.15657e-05 Sulfate + 1.49844e-05 core oligosaccharide lipid A + 8.65801e-05 Cl- + 2.0475e-05 Spermidine + 7.55687e-06 CDP + 5.41126e-05 Fe2+ + 5.82751e-06 GTP + 40 ATP + 0.05 mRNA -> 40 Phosphate + 8.48824e-06 apo-ACP + 3.15338e-05 Peptidoglycan polymer (n-1 subunits) + 40 H+ + Biomass + 40 ADP  (cytosol)
   Genes: BOF

4. Peptidoglycan subunit synthesis (rxn10199)
   Peptidoglycan polymer (n-1 subunits) + Undecaprenyl-diphospho-N-acetylmuramoyl--N-acetylglucosamine-L-ala-D-glu-meso-2-6-diaminopimeloyl-D-ala-D-ala <-> Bactoprenyl diphosphate + Peptidoglycan polymer (n subunits)  (cytosol)
   Genes: peg_1116

5. mRNA synthesis (rxn05295)
   0.6331 UTP + 0.7706 ATP + 0.9496 GTP + 0.5853 CTP <-> 2.9386 PPi + mRNA  (cytosol)
   Genes: peg_1066 and peg_772 and peg_1096 and peg_1184 and peg_773 and peg_1089 and peg_1090 and peg_825 and peg_1082 and peg_886

6. D-Mannose-6-phosphate ketol-isomerase (rxn00559), EC 5.3.1.8
   D-mannose-6-phosphate <-> D-fructose-6-phosphate  (cytosol)
   Genes: peg_791

7. Pyrophosphate:D-fructose-6-phosphate 1-phosphotransferase (rxn00551), EC 2.7.1.90
   D-fructose-6-phosphate + PPi <-> Phosphate + H+ + D-fructose-1,6-bisphosphate  (cytosol)
   Genes: peg_1111 or peg_404

8. D-Glucose-6-phosphate ketol-isomerase (rxn00558), EC 5.3.1.9
   D-glucose-6-phosphate <-> D-fructose-6-phosphate  (cytosol)
   Genes: peg_1114

9. aminopeptidase (rxn12640)
   H2O + ala-L-glu-L <-> L-Glutamate + L-Alanine  (cytosol)
   Genes: peg_992 or peg_489

10. Protein synthesis (B. subtilis) (rxn05296)
   0.2097 L-Tyrosine + 0.1028 L-Tryptophan + 0.2801 L-Asparagine + 0.1073 L-Cysteine + 0.3041 L-Proline + 0.5107 L-Isoleucine + 0.3653 L-Arginine + 0.7723 Glycine + 0.1546 L-Histidine + 0.2801 L-Aspartate + 0.2145 L-Methionine + 0.4928 L-Glutamate + 0.3526 L-Threonine + 0.5807 L-Valine + 0.4091 L-Serine + 0.6555 L-Leucine + 0.5051 L-Alanine + 0.4928 L-Glutamine + 0.3329 L-Phenylalanine + 0.6114 L-Lysine <-> Protein  (cytosol)
   Genes: peg_880 and peg_1087 and peg_1164 and peg_485 and peg_881 and peg_640 and peg_1162 and peg_883 and peg_1122 and peg_448 and peg_723 and peg_604 and peg_725 and peg_726 and peg_884 and peg_1083 and peg_885 and peg_722 and peg_887 and peg_519 and peg_572 and peg_770 and peg_496 and peg_573 and peg_771 and peg_497 and peg_971 and peg_1079 and peg_613 and peg_734 and peg_978 and peg_499 and peg_774 and peg_610 and peg_775 and peg_776 and peg_897 and peg_898 and peg_727 and peg_1104 and peg_861 and peg_1188 and peg_780 and peg_866 and peg_867 and peg_824 and peg_868 and peg_869 and peg_389 and peg_862 and peg_983 and peg_786 and peg_863 and peg_864 and peg_865 and peg_617 and peg_1217 and peg_870 and peg_871 and peg_872 and peg_635 and peg_756 and peg_877 and peg_878 and peg_999 and peg_879 and peg_1172 and peg_873 and peg_830 and peg_874 and peg_754 and peg_875 and peg_876 and peg_507

11. aminopeptidase (rxn12634)
   H2O + gly-glu-L <-> Glycine + L-Glutamate  (cytosol)
   Genes: peg_992 or peg_489

12. aminopeptidase (rxn12641), EC 3.4.13.18
   H2O + L-alanylglycine <-> Glycine + L-Alanine  (cytosol)
   Genes: peg_992 or peg_489

13. aminopeptidase (rxn12645)
   gly-asn-L + H2O <-> Glycine + L-Asparagine  (cytosol)
   Genes: peg_992 or peg_489

14. aminopeptidase (rxn12646), EC 3.4.13.18
   H2O + Gly-Gln <-> Glycine + L-Glutamine  (cytosol)
   Genes: peg_992 or peg_489

15. Gly-Leu aminopeptidase (rxn12845), EC 3.4.11.2
   Gly-Leu + H2O <-> Glycine + L-Leucine  (cytosol)
   Genes: peg_992 or peg_489

16. Gly-Phe aminopeptidase (rxn12846), EC 3.4.11.2
   H2O + Gly-Phe <-> Glycine + L-Phenylalanine  (cytosol)
   Genes: peg_992 or peg_489

17. Gly-Try aminopeptidase (rxn12847), EC 3.4.11.2
   H2O + Gly-Tyr <-> Glycine + L-Tyrosine  (cytosol)
   Genes: peg_992 or peg_489

18. Gly-Cys aminopeptidase (rxn12844), EC 3.4.11.2
   Gly-Cys + H2O <-> Glycine + L-Cysteine  (cytosol)
   Genes: peg_992 or peg_489

19. aminopeptidase (rxn12637), EC 3.4.13.18
   H2O + gly-asp-L <-> Glycine + L-Aspartate  (cytosol)
   Genes: peg_992 or peg_489

20. aminopeptidase (rxn12635), EC 3.4.13.18
   H2O + Gly-Met <-> Glycine + L-Methionine  (cytosol)
   Genes: peg_992 or peg_489

21. aminopeptidase (rxn12636)
   met-L-ala-L + H+ + H2O <-> L-Methionine + L-Alanine  (cytosol)
   Genes: peg_992 or peg_489

22. aminopeptidase (rxn12642), EC 3.4.13.18
   H2O + Ala-His <-> L-Histidine + L-Alanine  (cytosol)
   Genes: peg_992 or peg_489

23. aminopeptidase (rxn12643), EC 3.4.13.18
   Ala-Leu + H2O <-> L-Leucine + L-Alanine  (cytosol)
   Genes: peg_992 or peg_489

24. aminopeptidase (rxn12644)
   ala-L-Thr-L + H2O <-> L-Threonine + L-Alanine  (cytosol)
   Genes: peg_992 or peg_489

25. aminopeptidase (rxn12639), EC 3.4.13.18
   Ala-Gln + H2O <-> L-Alanine + L-Glutamine  (cytosol)
   Genes: peg_992 or peg_489

26. aminopeptidase (rxn12633), EC 3.4.13.18
   H2O + ala-L-asp-L <-> L-Aspartate + L-Alanine  (cytosol)
   Genes: peg_992 or peg_489

27. thiazole phosphate synthesis (rxn09310)
   L-Tyrosine + 1-deoxy-D-xylulose5-phosphate + L-Cysteine + ATP -> AMP + 4-Hydroxy-benzylalcohol + H2O + CO2 + 4-Methyl-5--2-phosphoethyl-thiazole + PPi + L-Alanine  (cytosol)
   Genes: peg_468

28. rxn00574
   2 H+ + Nitrate -> Nitrite + H2O  (cytosol)
   Genes: none (spontaneous)

29. fatty-acyl-ACP synthase (n-C14:0ACP), mitochondrial (rxn09436)
   Malonyl-acyl-carrierprotein- + 2 NADPH + Dodecanoyl-ACP + 3 H+ <-> 2 NADP + Myristoyl-ACP + H2O + CO2 + ACP  (cytosol)
   Genes: GAP

30. 1-tetradecanoyl-sn-glycerol 3-phosphate O-acyltransferase (n-C14:0) (rxn08084), EC 2.3.1.51
   Myristoyl-ACP + 1-tetradecanoyl-sn-glycerol 3-phosphate -> 1,2-ditetradecanoyl-sn-glycerol 3-phosphate + ACP  (cytosol)
   Genes: peg_421

31. acyl-[acyl-carrier-protein] synthetase (n-C14:0) (rxn08014), EC 6.2.1.20
   H+ + ATP + Myristic acid + ACP -> AMP + Myristoyl-ACP + PPi  (cytosol)
   Genes: GAP

32. CDP-diacylglycerol synthetase (n-C14:0) (rxn08307), EC 2.7.7.41
   1,2-ditetradecanoyl-sn-glycerol 3-phosphate + CTP <-> PPi + CDP-1,2-ditetradecanoylglycerol  (cytosol)
   Genes: peg_503 or peg_1346 or peg_378

33. Phosphatidylserine syntase (n-C14:0) (rxn09206), EC 2.7.8.8
   L-Serine + CDP-1,2-ditetradecanoylglycerol -> phosphatidylserine ditetradecanoyl + H+ + CMP  (cytosol)
   Genes: peg_633

34. Phosphatidylglycerol synthase (n-C14:0) (rxn09109), EC 2.7.8.5
   Glycerol-3-phosphate + CDP-1,2-ditetradecanoylglycerol <-> CMP + Phosphatidylglycerophosphate ditetradecanoyl  (cytosol)
   Genes: peg_1105

35. anteisoheptadecanoyl-1-acylglycerol-3-phosphate O-acyltransferase (rxn10215), EC 2.3.1.51
   fa12coa + 1-anteisoheptadecanoyl-sn-glycerol 3-phosphate -> 1,2-dianteisoheptadecanoyl-sn-glycerol 3-phosphate + CoA  (cytosol)
   Genes: peg_421

36. anteisoheptadecanoyl-phosphatidate cytidylyltransferase (rxn10221), EC 2.7.7.41
   1,2-dianteisoheptadecanoyl-sn-glycerol 3-phosphate + CTP <-> CDP-1,2-dianteisoheptadecanoylglycerol + PPi  (cytosol)
   Genes: peg_503 or peg_1346 or peg_378

37. anteisoheptadecanoyl-CDPdiacylglycerol-serine O-phosphatidyltransferase (rxn10227), EC 2.7.8.8
   CDP-1,2-dianteisoheptadecanoylglycerol + L-Serine -> H+ + Dianteisoheptadecanoylphosphatidylserine + CMP  (cytosol)
   Genes: peg_633

38. anteisoheptadecanoyl-CDPdiacylglycerol:sn-glycerol-3-phosphate 3-phosphatidyltransferase (rxn10260), EC 2.7.8.5
   Glycerol-3-phosphate + CDP-1,2-dianteisoheptadecanoylglycerol <-> Dianteisoheptadecanoylphosphatidylglycerophosphate + CMP  (cytosol)
   Genes: peg_1105

39. isoheptadecanoyl-1-acylglycerol-3-phosphate O-acyltransferase (rxn10214), EC 2.3.1.51
   1-isoheptadecanoyl-sn-glycerol 3-phosphate + fa11coa -> CoA + 1,2-diisoheptadecanoyl-sn-glycerol 3-phosphate  (cytosol)
   Genes: peg_421

40. isoheptadecanoyl-phosphatidate cytidylyltransferase (rxn10220), EC 2.7.7.41
   CTP + 1,2-diisoheptadecanoyl-sn-glycerol 3-phosphate <-> CDP-1,2-diisoheptadecanoylglycerol + PPi  (cytosol)
   Genes: peg_503 or peg_1346 or peg_378

41. isoheptadecanoyl-CDPdiacylglycerol-serine O-phosphatidyltransferase (rxn10226), EC 2.7.8.8
   CDP-1,2-diisoheptadecanoylglycerol + L-Serine -> H+ + Diisoheptadecanoylphosphatidylserine + CMP  (cytosol)
   Genes: peg_633

42. isoheptadecanoyl-CDPdiacylglycerol:sn-glycerol-3-phosphate 3-phosphatidyltransferase (rxn10259), EC 2.7.8.5
   Glycerol-3-phosphate + CDP-1,2-diisoheptadecanoylglycerol <-> Diisoheptadecanoylphosphatidylglycerophosphate + CMP  (cytosol)
   Genes: peg_1105

43. aminopeptidase (rxn12638)
   H2O + gly-pro-L -> Glycine + H+ + L-Proline  (cytosol)
   Genes: peg_992 or peg_489

44. stearoyl-1-acylglycerol-3-phosphate O-acyltransferase (rxn10213), EC 2.3.1.51
   strcoa + 1-octadecanoyl-sn-glycerol 3-phosphate -> 1,2-dioctadecanoyl-sn-glycerol 3-phosphate + CoA  (cytosol)
   Genes: peg_421

45. CDP-diacylglycerol synthetase (n-C18:0) (rxn08311), EC 2.7.7.41
   1,2-dioctadecanoyl-sn-glycerol 3-phosphate + CTP <-> CDP-1,2-dioctadecanoylglycerol + PPi  (cytosol)
   Genes: peg_503 or peg_1346 or peg_378

46. Phosphatidylglycerol synthase (n-C18:0) (rxn09113), EC 2.7.8.5
   Glycerol-3-phosphate + CDP-1,2-dioctadecanoylglycerol <-> Phosphatidylglycerophosphate dioctadecanoyl + CMP  (cytosol)
   Genes: peg_1105

47. Phosphatidylserine syntase (n-C18:0) (rxn09210), EC 2.7.8.8
   CDP-1,2-dioctadecanoylglycerol + L-Serine -> H+ + CMP + phosphatidylserine dioctadecanoyl  (cytosol)
   Genes: peg_633

48. myristoyl-1-acylglycerol-3-phosphate O-acyltransferase (rxn10212), EC 2.3.1.51
   Myristoyl-CoA + 1-tetradecanoyl-sn-glycerol 3-phosphate -> 1,2-ditetradecanoyl-sn-glycerol 3-phosphate + CoA  (cytosol)
   Genes: peg_421

49. palmitoyl-1-acylglycerol-3-phosphate O-acyltransferase (rxn10211), EC 2.3.1.51
   1-hexadecanoyl-sn-glycerol 3-phosphate + Palmitoyl-CoA -> CoA + 1,2-dihexadecanoyl-sn-glycerol 3-phosphate  (cytosol)
   Genes: peg_421

50. CDP-diacylglycerol synthetase (n-C16:0) (rxn08309), EC 2.7.7.41
   CTP + 1,2-dihexadecanoyl-sn-glycerol 3-phosphate <-> CDP-1,2-dihexadecanoylglycerol + PPi  (cytosol)
   Genes: peg_503 or peg_1346 or peg_378

51. Phosphatidylglycerol synthase (n-C16:0) (rxn09111), EC 2.7.8.5
   CDP-1,2-dihexadecanoylglycerol + Glycerol-3-phosphate <-> Phosphatidylglycerophosphate dihexadecanoyl + CMP  (cytosol)
   Genes: peg_1105

52. Phosphatidylserine syntase (n-C16:0) (rxn09208), EC 2.7.8.8
   CDP-1,2-dihexadecanoylglycerol + L-Serine -> phosphatidylserine dihexadecanoyl + H+ + CMP  (cytosol)
   Genes: peg_633

53. isohexadecanoyl-1-acylglycerol-3-phosphate O-acyltransferase (rxn10219), EC 2.3.1.51
   1-isohexadecanoyl-sn-glycerol 3-phosphate + fa6coa -> 1,2-diisohexadecanoyl-sn-glycerol 3-phosphate + CoA  (cytosol)
   Genes: peg_421

54. isohexadecanoyl-phosphatidate cytidylyltransferase (rxn10225), EC 2.7.7.41
   1,2-diisohexadecanoyl-sn-glycerol 3-phosphate + CTP <-> CDP-1,2-diisohexadecanoylglycerol + PPi  (cytosol)
   Genes: peg_503 or peg_1346 or peg_378

55. isohexadecanoyl-CDPdiacylglycerol-serine O-phosphatidyltransferase (rxn10231), EC 2.7.8.8
   CDP-1,2-diisohexadecanoylglycerol + L-Serine -> H+ + Diisohexadecanoylphosphatidylserine + CMP  (cytosol)
   Genes: peg_633

56. isohexadecanoyl-CDPdiacylglycerol:sn-glycerol-3-phosphate 3-phosphatidyltransferase (rxn10264), EC 2.7.8.5
   Glycerol-3-phosphate + CDP-1,2-diisohexadecanoylglycerol <-> CMP + Diisohexadecanoylphosphatidylglycerophosphate  (cytosol)
   Genes: peg_1105

57. anteisopentadecanoyl-1-acylglycerol-3-phosphate O-acyltransferase (rxn10218), EC 2.3.1.51
   fa4coa + 1-anteisopentadecanoyl-sn-glycerol 3-phosphate -> 1,2-dianteisopentadecanoyl-sn-glycerol 3-phosphate + CoA  (cytosol)
   Genes: peg_421

58. anteisopentadecanoyl-phosphatidate cytidylyltransferase (rxn10224), EC 2.7.7.41
   1,2-dianteisopentadecanoyl-sn-glycerol 3-phosphate + CTP <-> CDP-1,2-dianteisopentadecanoylglycerol + PPi  (cytosol)
   Genes: peg_503 or peg_1346 or peg_378

59. anteisopentadecanoyl-CDPdiacylglycerol-serine O-phosphatidyltransferase (rxn10230), EC 2.7.8.8
   CDP-1,2-dianteisopentadecanoylglycerol + L-Serine -> H+ + Dianteisopentadecanoylphosphatidylserine + CMP  (cytosol)
   Genes: peg_633

60. anteisopentadecanoyl-CDPdiacylglycerol:sn-glycerol-3-phosphate 3-phosphatidyltransferase (rxn10263), EC 2.7.8.5
   CDP-1,2-dianteisopentadecanoylglycerol + Glycerol-3-phosphate <-> CMP + Dianteisopentadecanoylphosphatidylglycerophosphate  (cytosol)
   Genes: peg_1105

61. isopentadecanoyl-1-acylglycerol-3-phosphate O-acyltransferase (rxn10217), EC 2.3.1.51
   1-isopentadecanoyl-sn-glycerol 3-phosphate + fa3coa -> 1,2-diisopentadecanoyl-sn-glycerol 3-phosphate + CoA  (cytosol)
   Genes: peg_421

62. isopentadecanoyl-phosphatidate cytidylyltransferase (rxn10223), EC 2.7.7.41
   1,2-diisopentadecanoyl-sn-glycerol 3-phosphate + CTP <-> CDP-1,2-diisopentadecanoylglycerol + PPi  (cytosol)
   Genes: peg_503 or peg_1346 or peg_378

63. isopentadecanoyl-CDPdiacylglycerol-serine O-phosphatidyltransferase (rxn10229), EC 2.7.8.8
   CDP-1,2-diisopentadecanoylglycerol + L-Serine -> Diisopentadecanoylphosphatidylserine + H+ + CMP  (cytosol)
   Genes: peg_633

64. isopentadecanoyl-CDPdiacylglycerol:sn-glycerol-3-phosphate 3-phosphatidyltransferase (rxn10262), EC 2.7.8.5
   Glycerol-3-phosphate + CDP-1,2-diisopentadecanoylglycerol <-> Diisopentadecanoylphosphatidylglycerophosphate + CMP  (cytosol)
   Genes: peg_1105

65. isotetradecanoyl-1-acylglycerol-3-phosphate O-acyltransferase (rxn10216), EC 2.3.1.51
   1-isotetradecanoyl-sn-glycerol 3-phosphate + fa1coa -> 1,2-diisotetradecanoyl-sn-glycerol 3-phosphate + CoA  (cytosol)
   Genes: peg_421

66. isotetradecanoyl-phosphatidate cytidylyltransferase (rxn10222), EC 2.7.7.41
   1,2-diisotetradecanoyl-sn-glycerol 3-phosphate + CTP <-> CDP-1,2-diisotetradecanoylglycerol + PPi  (cytosol)
   Genes: peg_503 or peg_1346 or peg_378

67. isotetradecanoyl-CDPdiacylglycerol-serine O-phosphatidyltransferase (rxn10228), EC 2.7.8.8
   CDP-1,2-diisotetradecanoylglycerol + L-Serine -> Diisotetradecanoylphosphatidylserine + H+ + CMP  (cytosol)
   Genes: peg_633

68. isotetradecanoyl-CDPdiacylglycerol:sn-glycerol-3-phosphate 3-phosphatidyltransferase (rxn10261), EC 2.7.8.5
   CDP-1,2-diisotetradecanoylglycerol + Glycerol-3-phosphate <-> CMP + Diisotetradecanoylphosphatidylglycerophosphate  (cytosol)
   Genes: peg_1105

69. NAD kinase (dTTP) (rxn10060), EC 2.7.1.23
   NAD + TTP <-> NADP + dTDP  (cytosol)
   Genes: peg_695

70. rhamnosyltransferase I (LPS core biosynthesis) (rxn09225)
   dTDP-rhamnose + kdo-phospho-heptosyl-phospho-heptosyl-heptosyl-kdo2-lipidA <-> inner core oligosaccharide lipid A + dTDP  (cytosol)
   Genes: INITIAL

71. glucosyltransferase I (LPS core synthesis) (rxn08618)
   inner core oligosaccharide lipid A + UDP-glucose <-> glucosyl-inner core oligosaccharide lipid A + UDP  (cytosol)
   Genes: INITIAL

72. galactosyltransferase I (LPS core synthesis) (rxn08583)
   glucosyl-inner core oligosaccharide lipid A + UDP-glucose <-> UDP + galactosyl-glucosyl-inner core oligosaccharide lipid A  (cytosol)
   Genes: INITIAL

73. glucosyltransferase II (LPS core synthesis) (rxn08619)
   UDP-glucose + galactosyl-glucosyl-inner core oligosaccharide lipid A <-> UDP + glucosyl-galactosyl-glucosyl-inner core oligosaccharide lipid A  (cytosol)
   Genes: INITIAL

74. glucosyltransferase III (LPS core synthesis) (rxn08620)
   glucosyl-galactosyl-glucosyl-inner core oligosaccharide lipid A + UDP-glucose <-> glucosyl-glucosyl-galactosyl-glucosyl-inner core oligosaccharide lipid A + UDP  (cytosol)
   Genes: INITIAL

75. heptosyltransferase IV (LPS core synthesis) (rxn08713)
   glucosyl-glucosyl-galactosyl-glucosyl-inner core oligosaccharide lipid A + ADP-L-glycero-D-manno-heptose <-> ADP + core oligosaccharide lipid A  (cytosol)
   Genes: INITIAL

76. 1-tetradec-7-enoyl-sn-glycerol 3-phosphate O-acyltransferase (n-C14:1) (rxn08085), EC 2.3.1.51
   Tetradecenoyl-ACP + 1-tetradec-7-enoyl-sn-glycerol 3-phosphate -> 1,2-ditetradec-7-enoyl-sn-glycerol 3-phosphate + ACP  (cytosol)
   Genes: peg_421

77. CDP-diacylglycerol synthetase (n-C14:1) (rxn08308), EC 2.7.7.41
   CTP + 1,2-ditetradec-7-enoyl-sn-glycerol 3-phosphate <-> PPi + CDP-1,2-ditetradec-7-enoylglycerol  (cytosol)
   Genes: peg_503 or peg_1346 or peg_378

78. Phosphatidylserine syntase (n-C14:1) (rxn09207), EC 2.7.8.8
   L-Serine + CDP-1,2-ditetradec-7-enoylglycerol -> H+ + phosphatidylserine ditetradec-7-enoyl + CMP  (cytosol)
   Genes: peg_633

79. Phosphatidylglycerol synthase (n-C14:1) (rxn09110), EC 2.7.8.5
   Glycerol-3-phosphate + CDP-1,2-ditetradec-7-enoylglycerol <-> Phosphatidylglycerophosphate ditetradec-7-enoyl + CMP  (cytosol)
   Genes: peg_1105

80. 1-hexadec-7-enoyl-sn-glycerol 3-phosphate O-acyltransferase (n-C16:1) (rxn08087), EC 2.3.1.51
   1-hexadec-9-enoyl-sn-glycerol 3-phosphate + Hexadecenoyl-ACP -> 1,2-dihexadec-9-enoyl-sn-glycerol 3-phosphate + ACP  (cytosol)
   Genes: peg_421

81. CDP-diacylglycerol synthetase (n-C16:1) (rxn08310), EC 2.7.7.41
   1,2-dihexadec-9-enoyl-sn-glycerol 3-phosphate + CTP <-> CDP-1,2-dihexadec-9-enoylglycerol + PPi  (cytosol)
   Genes: peg_503 or peg_1346 or peg_378

82. Phosphatidylglycerol synthase (n-C16:1) (rxn09112), EC 2.7.8.5
   Glycerol-3-phosphate + CDP-1,2-dihexadec-9-enoylglycerol <-> Phosphatidylglycerophosphate dihexadec-9-enoyl + CMP  (cytosol)
   Genes: peg_1105

83. Phosphatidylserine syntase (n-C16:1) (rxn09209), EC 2.7.8.8
   CDP-1,2-dihexadec-9-enoylglycerol + L-Serine -> H+ + CMP + phosphatidylserine dihexadec-9-enoyl  (cytosol)
   Genes: peg_633

84. hydrogen peroxide reductase (thioredoxin) (rxn09296), EC 1.11.1.-
   trdrd + H2O2 -> 2 H2O + trdox  (cytosol)
   Genes: peg_445

85. 1-hexadecanoyl-sn-glycerol 3-phosphate O-acyltransferase (n-C16:0) (rxn08086), EC 2.3.1.51
   Palmitoyl-ACP + 1-hexadecanoyl-sn-glycerol 3-phosphate -> ACP + 1,2-dihexadecanoyl-sn-glycerol 3-phosphate  (cytosol)
   Genes: peg_421

86. 1-tetradecanoyl-sn-glycerol 3-phosphate O-acyltransferase (n-C12:0) (rxn08083), EC 2.3.1.51
   Dodecanoyl-ACP + 1-dodecanoyl-sn-glycerol 3-phosphate -> 1,2-didodecanoyl-sn-glycerol 3-phosphate + ACP  (cytosol)
   Genes: peg_421

87. CDP-diacylglycerol synthetase (n-C12:0) (rxn08306), EC 2.7.7.41
   1,2-didodecanoyl-sn-glycerol 3-phosphate + CTP <-> CDP-1,2-didodecanoylglycerol + PPi  (cytosol)
   Genes: peg_503 or peg_1346 or peg_378

88. Phosphatidylserine syntase (n-C12:0) (rxn09205), EC 2.7.8.8
   CDP-1,2-didodecanoylglycerol + L-Serine -> phosphatidylserine didodecanoyl + H+ + CMP  (cytosol)
   Genes: peg_633

89. Phosphatidylglycerol synthase (n-C12:0) (rxn09108), EC 2.7.8.5
   Glycerol-3-phosphate + CDP-1,2-didodecanoylglycerol <-> CMP + Phosphatidylglycerophosphate didodecanoyl  (cytosol)
   Genes: peg_1105

90. adenylate kinase (Inorganic triphosphate) (rxn10052)
   AMP + Triphosphate + H+ <-> ADP + PPi  (cytosol)
   Genes: peg_801

91. 3-Phospho-D-glyceroyl phosphate phosphohydrolase (rxn01103), EC 3.6.1.7
   H2O + 1,3-Bisphospho-D-glycerate -> Phosphate + 3-Phosphoglycerate + 2 H+  (cytosol)
   Genes: peg_1601

92. 1-octadec-7-enoyl-sn-glycerol 3-phosphate O-acyltransferase (n-C18:1) (rxn08089), EC 2.3.1.51
   1-octadec-11-enoyl-sn-glycerol 3-phosphate + Octadecenoyl-ACP -> 1,2-dioctadec-11-enoyl-sn-glycerol 3-phosphate + ACP  (cytosol)
   Genes: peg_421

93. CDP-diacylglycerol synthetase (n-C18:1) (rxn08312), EC 2.7.7.41
   1,2-dioctadec-11-enoyl-sn-glycerol 3-phosphate + CTP <-> PPi + CDP-1,2-dioctadec-11-enoylglycerol  (cytosol)
   Genes: peg_503 or peg_1346 or peg_378

94. Phosphatidylglycerol synthase (n-C18:1) (rxn09114), EC 2.7.8.5
   Glycerol-3-phosphate + CDP-1,2-dioctadec-11-enoylglycerol <-> Phosphatidylglycerophosphate dioctadec-11-enoyl + CMP  (cytosol)
   Genes: peg_1105

95. Phosphatidylserine syntase (n-C18:1) (rxn09211), EC 2.7.8.8
   L-Serine + CDP-1,2-dioctadec-11-enoylglycerol -> H+ + CMP + phosphatidylserine dioctadec-11-enoyl  (cytosol)
   Genes: peg_633

96. 1-octadecanoyl-sn-glycerol 3-phosphate O-acyltransferase (n-C18:0) (rxn08088), EC 2.3.1.51
   Octadecanoyl-ACP + 1-octadecanoyl-sn-glycerol 3-phosphate -> 1,2-dioctadecanoyl-sn-glycerol 3-phosphate + ACP  (cytosol)
   Genes: peg_421

97. LPS heptose kinase I (LPS core synthesis) (rxn08708)
   heptosyl-heptosyl-kdo2-lipidA + ATP <-> phospho-heptosyl-heptosyl-kdo2-lipidA + ADP  (cytosol)
   Genes: INITIAL

98. heptosyltransferase III (LPS core synthesis) (rxn08712)
   phospho-heptosyl-heptosyl-kdo2-lipidA + ADP-L-glycero-D-manno-heptose <-> heptosyl-phospho-heptosyl-heptosyl-kdo2-lipidA + ADP  (cytosol)
   Genes: INITIAL

99. LPS heptose kinase II (LPS core synthesis) (rxn08709)
   heptosyl-phospho-heptosyl-heptosyl-kdo2-lipidA + ATP <-> ADP + phospho-heptosyl-phospho-heptosyl-heptosyl-kdo2-lipidA  (cytosol)
   Genes: INITIAL

100. 3-deoxy-D-manno-octulosonic acid transferase III (LPS core biosynthesis) (rxn08954)
   phospho-heptosyl-phospho-heptosyl-heptosyl-kdo2-lipidA + CMP-KDO <-> kdo-phospho-heptosyl-phospho-heptosyl-heptosyl-kdo2-lipidA + CMP  (cytosol)
   Genes: INITIAL

101. NADH dehydrogenase (menaquinone-8 & 0 protons) (rxn08971), EC 1.6.5.3
   NADH + H+ + Menaquinone 8 -> NAD + Menaquinol 8  (cytosol)
   Genes: peg_1112

102. rxn04133
   5-Hydroxyisourate + H2O -> (S)(+)-Allantoin_C4H6N4O3 + CO2  (cytosol)
   Genes: none (spontaneous)

103. rxn04132
   5-Hydroxyisourate + H2O -> (R)-Allantoin + CO2  (cytosol)
   Genes: none (spontaneous)

104. NADH dehydrogenase (demethylmenaquinone-8 & 0 protons) (rxn08976), EC 1.6.5.2, 1.6.5.3
   NADH + H+ + 2-Demethylmenaquinone 8 -> 2-Demethylmenaquinol 8 + NAD  (cytosol)
   Genes: peg_1112